KBase model GCF_000010425.1: Vitamin B6 metabolism
Organism: Bifidobacterium adolescentis ATCC 15703
7 reactions and 6 genes.
The model file names no subsystems; reactions are grouped by the subsystem or pathway that their identifiers have in BiGG, VMH, KEGG or MetaCyc, so a group may be only a fragment of its pathway.

1. D-erythrose 4-phosphate:NAD+ oxidoreductase, EC 1.2.1.72
   H2O + NAD + D-Erythrose4-phosphate => NADH + 2 H+ + 4-Phosphoerythronate  (cytosol)
   Genes: gap

2. ATP:pyridoxal 5'-phosphotransferase, EC 2.7.1.35
   ATP + Pyridoxal <=> ADP + Pyridoxal phosphate + H+  (cytosol)
   Genes: BAD_RS03180

3. O-Phospho-4-hydroxy-L-threonine phospho-lyase (adding water), EC 4.2.3.1
   H2O + 4-(Phosphonooxy)-threonine => Phosphate + 4-Hydroxy-L-threonine  (cytosol)
   Genes: thrC

4. ATP:pyridoxine 5'-phosphotransferase, EC 2.7.1.-, 2.7.1.35
   ATP + Pyridoxol <=> ADP + H+ + Pyridoxine phosphate  (cytosol)
   Genes: BAD_RS03180

5. ATP:pyridoxal 5'-phosphotransferase, EC 2.7.1.35
   ATP + PM <=> ADP + H+ + Pyridoxamine phosphate  (cytosol)
   Genes: BAD_RS03180

6. Pyridoxal 5-phosphate synthase
   L-Glutamine + Glyceraldehyde3-phosphate + D-Ribulose5-phosphate => 3 H2O + Phosphate + Pyridoxal phosphate + L-Glutamate + H+  (cytosol)
   Genes: pdxT or pdxS

7. O-Phospho-4-hydroxy-L-threonine:2-oxoglutarate aminotransferase, EC 2.6.1.52
   2-Oxoglutarate + 4-(Phosphonooxy)-threonine <=> L-Glutamate + 2-Oxo-3-hydroxy-4-phosphobutanoate  (cytosol)
   Genes: serC

Genes: gap, BAD_RS03180, thrC, pdxT, pdxS, serC